One subsystem of AGORA2 Staphylococcus aureus M1521, a genome-scale metabolic model of Staphylococcus aureus M1521, version 2.01: 190 reactions and 144 genes (part 2 of 2).

reaction | equation | compartment | EC | gene rule | PMID
Glycyl-L-proline transport via ABC system | ATP [cytosol] + Glycylproline [extracellular space] + H2O [cytosol] -> ADP [cytosol] + Glycylproline [cytosol] + H+ [cytosol] + phosphate [cytosol] | several | - | (UEE_RS06495 or UEE_RS06515) or (UEE_RS06525 or UEE_RS06485) or (UEE_RS06490 or UEE_RS06510) or UEE_RS14290 or (UEE_RS06505 or UEE_RS16580 or UEE_RS06500) | -
Glycyl-L-tyrosine transport via ABC system | ATP [cytosol] + Glycyl-L-tyrosine [extracellular space] + H2O [cytosol] -> ADP [cytosol] + Glycyl-L-tyrosine [cytosol] + H+ [cytosol] + phosphate [cytosol] | several | - | (UEE_RS06515 or UEE_RS06495) or (UEE_RS06485 or UEE_RS06525) or (UEE_RS06490 or UEE_RS06510) or UEE_RS14290 or (UEE_RS06505 or UEE_RS06500 or UEE_RS16580) | -
Glycine Reversible Transport via Proton Symport | Glycine [extracellular space] + H+ [extracellular space] <-> Glycine [cytosol] + H+ [cytosol] | several | - | 1158499.3.1287_7.peg or 1158499.3.2006_7.peg | -
H2O Transport via Diffusion | H2O [extracellular space] <-> H2O [cytosol] | several | - | - | -
h2s transport (diffusion) | Hydrogen sulfide [extracellular space] <-> Hydrogen sulfide [cytosol] | several | - | - | -
Heme transport via ABC system | ATP [cytosol] + H2O [cytosol] + Protoheme [extracellular space] -> ADP [cytosol] + H+ [cytosol] + Protoheme [cytosol] + phosphate [cytosol] | several | 3.6.3.41 | (UEE_RS12890 or UEE_RS15985 or UEE_RS06730) and UEE_RS12880 and UEE_RS12885 | -
Mercury (Hg+2) ABC transporter | ATP [cytosol] + H2O [cytosol] + Hg2+ [cytosol] -> ADP [cytosol] + H+ [cytosol] + Hg2+ [extracellular space] + phosphate [cytosol] | several | - | UEE_RS14730 | -
Transport of L-Histidine by Y+ Transporter | L-histidine [cytosol] <-> L-histidine [extracellular space] | several | - | 1158499.3.1884_16.peg | -
L-isoleucine reversible transport via proton symport | H+ [extracellular space] + L-isoleucine [extracellular space] <-> H+ [cytosol] + L-isoleucine [cytosol] | several | - | UEE_RS16915 or UEE_RS16330 | -
Transport of L-Isoleucine  via Sodium Symport | L-isoleucine [extracellular space] + Sodium [extracellular space] -> L-isoleucine [cytosol] + Sodium [cytosol] | several | - | 1158499.3.919_27.peg or 1158499.3.920_27.peg | -
Inosine Transport in via Proton Symport, Reversible | H+ [extracellular space] + Inosine [extracellular space] <-> H+ [cytosol] + Inosine [cytosol] | several | - | UEE_RS04300 | -
Lactose transport via PEP:Pyr PTS | Lactose [extracellular space] + Phosphoenolpyruvate [cytosol] -> Lactose 6-phosphate [cytosol] + Pyruvate [cytosol] | several | 2.8.3.1 | UEE_RS12955 or UEE_RS12960 or UEE_RS12955 | -
L-leucine reversible transport via proton symport | H+ [extracellular space] + L-leucine [extracellular space] <-> H+ [cytosol] + L-leucine [cytosol] | several | - | UEE_RS16915 or UEE_RS16330 | -
Transport of L-Leucine via Sodium Symport | L-leucine [extracellular space] + Sodium [extracellular space] -> L-leucine [cytosol] + Sodium [cytosol] | several | - | 1158499.3.919_27.peg or 1158499.3.920_27.peg | -
L-lysine transport out via proton antiport (cytoplasm to extracellular) | H+ [extracellular space] + L-lysine [cytosol] -> H+ [cytosol] + L-lysine [extracellular space] | several | - | UEE_RS05685 | -
L-Lactate Reversible Transport via Proton Symport | H+ [extracellular space] + L-lactate [extracellular space] <-> H+ [cytosol] + L-lactate [cytosol] | several | - | UEE_RS13800 or UEE_RS15960 | -
na1[c]/malate symporter | L-malate [extracellular space] + Sodium [extracellular space] <-> L-malate [cytosol] + Sodium [cytosol] | several | - | UEE_RS15405 | -
L-malate reversible transport via proton symport | H+ [extracellular space] + L-malate [extracellular space] <-> H+ [cytosol] + L-malate [cytosol] | several | - | UEE_RS15405 | -
maltohexaose transport via ABC system | ATP [cytosol] + H2O [cytosol] + Maltohexaose [extracellular space] -> ADP [cytosol] + H+ [cytosol] + Maltohexaose [cytosol] + phosphate [cytosol] | several | - | UEE_RS16475 or UEE_RS16480 or UEE_RS16465 or UEE_RS16470 | -
Maltotriose transport via ABC system | ATP [cytosol] + H2O [cytosol] + maltotriose [extracellular space] -> ADP [cytosol] + H+ [cytosol] + maltotriose [cytosol] + phosphate [cytosol] | several | 3.6.3 | UEE_RS16470 and UEE_RS16475 and UEE_RS16465 and UEE_RS16480 | -
maltose transport via ABC system | ATP [cytosol] + H2O [cytosol] + Maltose [extracellular space] -> ADP [cytosol] + H+ [cytosol] + Maltose [cytosol] + phosphate [cytosol] | several | 3.6.3.19 | UEE_RS16465 or UEE_RS16465 or (UEE_RS16480 and UEE_RS16475 and UEE_RS16470) | -
maltose transport via PEP:Pyr PTS | Maltose [extracellular space] + Phosphoenolpyruvate [cytosol] -> Maltose 6-phosphate [cytosol] + Pyruvate [cytosol] | several | - | UEE_RS16605 and unknown gene and UEE_RS06955 and UEE_RS16605 | -
Mannose-6-phosphate transport via phosphate antiport | D-Mannose 6-phosphate [extracellular space] + 2 phosphate [cytosol] -> D-Mannose 6-phosphate [cytosol] + 2 phosphate [extracellular space] | several | - | UEE_RS16505 | -
mannose transport via ABC transporter | ATP [cytosol] + H2O [cytosol] + D-Mannose [extracellular space] -> ADP [cytosol] + H+ [cytosol] + D-Mannose [cytosol] + phosphate [cytosol] | several | - | - | -
D-mannose transport via PEP:Pyr PTS | D-Mannose [extracellular space] + Phosphoenolpyruvate [cytosol] -> D-Mannose 6-phosphate [cytosol] + Pyruvate [cytosol] | several | - | unknown gene and UEE_RS15145 and UEE_RS06955 and UEE_RS15145 and UEE_RS15145 | -
L-methionyl-L-alanine transport via ABC system | ATP [cytosol] + H2O [cytosol] + L-methionyl-L-alanine [extracellular space] -> ADP [cytosol] + H+ [cytosol] + L-methionyl-L-alanine [cytosol] + phosphate [cytosol] | several | - | (UEE_RS06495 or UEE_RS06515) or (UEE_RS06525 or UEE_RS06485) or (UEE_RS06490 or UEE_RS06510) or UEE_RS14290 or (UEE_RS06505 or UEE_RS16580 or UEE_RS06500) | -
D-methionine transport via ABC system | ATP [cytosol] + H2O [cytosol] + D-Methionine [extracellular space] -> ADP [cytosol] + H+ [cytosol] + D-Methionine [cytosol] + phosphate [cytosol] | several | - | (UEE_RS05750 or UEE_RS17550) and unknown gene and (UEE_RS17555 or UEE_RS05755) | -
L-methionine S-oxide transport via ABC system | ATP [cytosol] + H2O [cytosol] + L-Methionine Sulfoxide [extracellular space] -> ADP [cytosol] + H+ [cytosol] + L-Methionine Sulfoxide [cytosol] + phosphate [cytosol] | several | - | (UEE_RS05755 or UEE_RS17555) and unknown gene and (UEE_RS17550 or UEE_RS05750) | -
L-methionine R-oxide transport via ABC system | ATP [cytosol] + H2O [cytosol] + L-methionine-R-sulfoxide [extracellular space] -> ADP [cytosol] + H+ [cytosol] + L-methionine-R-sulfoxide [cytosol] + phosphate [cytosol] | several | - | unknown gene and (UEE_RS17555 or UEE_RS05755) and (UEE_RS05750 or UEE_RS17550) | -
L-methionine transport via ABC system | ATP [cytosol] + H2O [cytosol] + L-methionine [extracellular space] -> ADP [cytosol] + H+ [cytosol] + L-methionine [cytosol] + phosphate [cytosol] | several | - | 1158499.3.2248_28.peg or 1158499.3.2250_26.peg or 1158499.3.2701_23.peg or 1158499.3.335_23.peg | -
L-methionine reversible transport via proton symport | H+ [extracellular space] + L-methionine [extracellular space] <-> H+ [cytosol] + L-methionine [cytosol] | several | - | 1158499.3.1894.peg | -
Menaquinone Secretion/ Uptake (Menaquinone 8) | Menaquinone 8 [cytosol] <-> Menaquinone 8 [extracellular space] | several | - | - | -
mannitol transport via PEP:Pyr PTS | D-Mannitol [extracellular space] + Phosphoenolpyruvate [cytosol] -> D-Mannitol 1-phosphate [cytosol] + Pyruvate [cytosol] | several | - | UEE_RS12745 and unknown gene and UEE_RS12745 and UEE_RS06955 and UEE_RS12755 | -
manganese transport via ABC system | ATP [cytosol] + H2O [cytosol] + Mn2+ [extracellular space] -> ADP [cytosol] + H+ [cytosol] + Mn2+ [cytosol] + phosphate [cytosol] | several | 3.6.3.35 | unknown gene and UEE_RS04845 and UEE_RS04840 and UEE_RS04850 | -
manganese transport in via proton symport | H+ [extracellular space] + Mn2+ [extracellular space] -> H+ [cytosol] + Mn2+ [cytosol] | several | - | UEE_RS07060 | -
Menaquinone 7 secretion | Menaquinone 7 [cytosol] -> Menaquinone 7 [extracellular space] | several | - | - | -
Nicotinic acid transport by proton symport reversible | H+ [cytosol] + Nicotinate [cytosol] <-> H+ [extracellular space] + Nicotinate [extracellular space] | several | - | - | -
sodium transport out via proton antiport | H+ [extracellular space] + Sodium [cytosol] -> H+ [cytosol] + Sodium [extracellular space] | several | - | (UEE_RS14155 or UEE_RS04830 or UEE_RS06595) or (UEE_RS13470 and (UEE_RS14155 or UEE_RS04830 or UEE_RS06595)) | -
Nicotinamide transport by proton symport reversible | H+ [cytosol] + Nicotinamide [cytosol] <-> H+ [extracellular space] + Nicotinamide [extracellular space] | several | - | - | -
Transport of Ammonium ion | Ammonium [extracellular space] <-> Ammonium [cytosol] | several | 3.2.1.18 | - | -
nickel transport via ABC system | ATP [cytosol] + H2O [cytosol] + nickel [extracellular space] -> ADP [cytosol] + H+ [cytosol] + nickel [cytosol] + phosphate [cytosol] | several | 3.6.3.24 | UEE_RS15420 | -
nitrate transport in via proton symport | H+ [extracellular space] + Nitrate [extracellular space] -> H+ [cytosol] + Nitrate [cytosol] | several | - | UEE_RS13900 | -
nitrate transport in via nitrite antiport | Nitrite [cytosol] + Nitrate [extracellular space] -> Nitrite [extracellular space] + Nitrate [cytosol] | several | - | 1158499.3.1956_15.peg | -
O2 transport in via diffusion | O2 [extracellular space] -> O2 [cytosol] | several | - | - | -
Lead (Pb+2) ABC transporter | ATP [cytosol] + H2O [cytosol] + Lead [cytosol] -> ADP [cytosol] + H+ [cytosol] + Lead [extracellular space] + phosphate [cytosol] | several | - | UEE_RS14730 | -
pimelate transport via diffusion, reversible | Pimelate [extracellular space] <-> Pimelate [cytosol] | several | - | - | -
phosphate transport via ABC system | ATP [cytosol] + H2O [cytosol] + phosphate [extracellular space] -> ADP [cytosol] + H+ [cytosol] + 2 phosphate [cytosol] | several | 3.6.3.27 | UEE_RS08535 and UEE_RS08540 and UEE_RS08525 and UEE_RS08530 | -
PIt6b irreversible | H+ [extracellular space] + phosphate [extracellular space] -> H+ [cytosol] + phosphate [cytosol] | several | - | UEE_RS05000 | -
PIt7ir | 3 Sodium [extracellular space] + phosphate [extracellular space] -> 3 Sodium [cytosol] + phosphate [cytosol] | several | - | UEE_RS15935 | -
Pantothenate sodium symporter | Sodium [extracellular space] + (R)-Pantothenate [extracellular space] -> Sodium [cytosol] + (R)-Pantothenate [cytosol] | several | - | 1158499.3.1489_1.peg | -
Diphosphate export via proton symport | H+ [cytosol] + Diphosphate [cytosol] -> H+ [extracellular space] + Diphosphate [extracellular space] | several | - | UEE_RS05000 | -
Transport of Proline via Pat4 | L-proline [extracellular space] <-> L-proline [cytosol] | several | - | UEE_RS04560 | -
L proline transport in via proton symport | H+ [extracellular space] + L-proline [extracellular space] -> H+ [cytosol] + L-proline [cytosol] | several | - | UEE_RS04560 | -
Na+/Proline-L Symporter | Sodium [extracellular space] + L-proline [extracellular space] -> Sodium [cytosol] + L-proline [cytosol] | several | - | UEE_RS11595 | -
Putrescine-ABC transport | ATP [cytosol] + H2O [cytosol] + Putrescine [extracellular space] -> ADP [cytosol] + H+ [cytosol] + phosphate [cytosol] + Putrescine [cytosol] | several | 3.6.3.31 | UEE_RS07045 and unknown genes and UEE_RS07030 and UEE_RS07035 and unknown gene and UEE_RS07040 | -
riboflavin transport in via proton symport reversible | H+ [extracellular space] + Riboflavin [extracellular space] <-> H+ [cytosol] + Riboflavin [cytosol] | several | - | UEE_RS08995 | -
salicin transport via PEP:Pyr PTS | Phosphoenolpyruvate [cytosol] + Salicin [extracellular space] -> Pyruvate [cytosol] + Salicin 6-phosphate [cytosol] | several | - | unknown genes and UEE_RS06955 and unknown gene | -
D sorbitol transport via PEPPyr PTS | Phosphoenolpyruvate [cytosol] + D-glucitol [extracellular space] -> Pyruvate [cytosol] + D-Sorbitol 6-phosphate [cytosol] | several | - | unknown genes and UEE_RS06955 and unknown gene | -
L-serine reversible transport via proton symport | H+ [extracellular space] + L-serine [extracellular space] <-> H+ [cytosol] + L-serine [cytosol] | several | - | UEE_RS10410 or UEE_RS14150 | -
Siroheme transport via ABC system | ATP [cytosol] + H2O [cytosol] + Siroheme [extracellular space] -> ADP [cytosol] + H+ [cytosol] + phosphate [cytosol] + Siroheme [cytosol] | several | - | - | -
sulfate transport in via proton symport | H+ [extracellular space] + sulfate [extracellular space] <-> H+ [cytosol] + sulfate [cytosol] | several | - | - | -
spermidine transport via ABC system | ATP [cytosol] + H2O [cytosol] + Spermidine [extracellular space] -> ADP [cytosol] + H+ [cytosol] + phosphate [cytosol] + Spermidine [cytosol] | several | 3.6.3.31 | UEE_RS07040 and unknown gene and UEE_RS07035 and UEE_RS07030 and unknown genes and UEE_RS07045 | -
succinate transport via proton symport | H+ [extracellular space] + Succinate [extracellular space] <-> H+ [cytosol] + Succinate [cytosol] | several | - | - | -
sucrose transport via PEP:Pyr PTS | Phosphoenolpyruvate [cytosol] + Sucrose [extracellular space] -> Pyruvate [cytosol] + Sucrose 6-phosphate [cytosol] | several | 2.7.1.69 | unknown gene and UEE_RS13855 and UEE_RS06955 and UEE_RS13855 | -
Thymidine Transport in via Proton Symport Reversible | H+ [extracellular space] + Thymidine [extracellular space] <-> H+ [cytosol] + Thymidine [cytosol] | several | - | UEE_RS04300 | -
Thymidine Transport in via Sodium Symport | Sodium [extracellular space] + Thymidine [extracellular space] -> Sodium [cytosol] + Thymidine [cytosol] | several | - | UEE_RS16950 | -
thiamine transport via ABC system | ATP [cytosol] + H2O [cytosol] + Thiamin [extracellular space] -> ADP [cytosol] + H+ [cytosol] + phosphate [cytosol] + Thiamin [cytosol] | several | - | - | -
Thiamine Transprot (Passive - Red Blood Cell) | Thiamin [extracellular space] <-> Thiamin [cytosol] | several | - | - | -
Trimethylamine N-oxide transport via proton symport, reversible | H+ [extracellular space] + Trimethylamine N-oxide [extracellular space] <-> H+ [cytosol] + Trimethylamine N-oxide [cytosol] | several | - | - | -
Trimethylamine transport via proton symport, reversible | H+ [extracellular space] + trimethylamine [extracellular space] <-> H+ [cytosol] + trimethylamine [cytosol] | several | - | - | -
trehalose transport via PEP:Pyr PTS | Phosphoenolpyruvate [cytosol] + Trehalose [extracellular space] -> Pyruvate [cytosol] + alpha,alpha-Trehalose 6-phosphate [cytosol] | several | 2.7.1.69 | unknown gene and UEE_RS17610 and UEE_RS06955 and UEE_RS17610 | -
uracil transport in via proton symport | H+ [extracellular space] + uracil [extracellular space] -> H+ [cytosol] + uracil [cytosol] | several | - | UEE_RS07600 | -
Urea Transport via Facilitate Diffusion | Urea [extracellular space] <-> Urea [cytosol] | several | - | UEE_RS13405 | -
Uridine Transport in via Proton Symport Reversible | H+ [extracellular space] + Uridine [extracellular space] <-> H+ [cytosol] + Uridine [cytosol] | several | - | UEE_RS04300 | -
Uridine Transport in via Sodium Symport | Sodium [extracellular space] + Uridine [extracellular space] -> Sodium [cytosol] + Uridine [cytosol] | several | - | UEE_RS16950 | -
L-valine reversible transport via proton symport | H+ [extracellular space] + L-valine [extracellular space] <-> H+ [cytosol] + L-valine [cytosol] | several | - | UEE_RS16330 or UEE_RS16915 | -
L-Valine Transport in via Sodium Symport | Sodium [extracellular space] + L-valine [extracellular space] -> Sodium [cytosol] + L-valine [cytosol] | several | - | 1158499.3.919_27.peg or 1158499.3.920_27.peg | -
xanthine transport in via proton symport | H+ [extracellular space] + Xanthine [extracellular space] -> H+ [cytosol] + Xanthine [cytosol] | several | - | 1158499.3.2653.peg | -
zinc transport via ABC system | ATP [cytosol] + H2O [cytosol] + Zinc [extracellular space] -> ADP [cytosol] + H+ [cytosol] + phosphate [cytosol] + Zinc [cytosol] | several | 3.6.3.5 | unknown gene and UEE_RS09640 and UEE_RS09645 | -
Major Facilitator (Mfs) Tcdb:2.A.18.6.3 | L-glutamate [extracellular space] + Sodium [extracellular space] -> L-glutamate [cytosol] + Sodium [cytosol] | several | - | UEE_RS13690 | -
Free Diffusion | formaldehyde [extracellular space] <-> formaldehyde [cytosol] | several | - | - | -
Major Facilitator(MFS) TCDB:2.A.1.14.6 | Chloride [extracellular space] <-> Chloride [cytosol] | several | - | - | -
7-Aminoclonazepam transport, reversible, hypothetical reaction | 7-Aminoclonazepam [extracellular space] <-> 7-Aminoclonazepam [cytosol] | several | - | - | -
7-Amino Nitrozepam transport, reversible, hypothetical reaction | 7-Amino Nitrozepam [extracellular space] <-> 7-Amino Nitrozepam [cytosol] | several | - | - | -
Chloramphenicol transport, reversible, hypothetical reaction | Chloramphenicol [extracellular space] <-> Chloramphenicol [cytosol] | several | - | - | -
Clonazepam transport, reversible, hypothetical reaction | Clonazepam [extracellular space] <-> Clonazepam [cytosol] | several | - | - | -
Nitrosochloramphenicol transport, reversible, hypothetical reaction | Nitrosochloramphenicol [extracellular space] <-> Nitrosochloramphenicol [cytosol] | several | - | - | -
Nitrazepam transport, reversible, hypothetical reaction | Nitrazepam, Benzalin, Neozepam [extracellular space] <-> Nitrazepam, Benzalin, Neozepam [cytosol] | several | - | - | -
Adenosylcobalamin transport via ABC system | Adenosylcobalamin [extracellular space] + ATP [cytosol] + H2O [cytosol] -> Adenosylcobalamin [cytosol] + ADP [cytosol] + H+ [cytosol] + phosphate [cytosol] | several | - | 1158499.3.128_55.peg or 1158499.3.1746_55.peg | -
Release of B12 by SIMPle Diffusion | Adenosylcobalamin [cytosol] -> Adenosylcobalamin [extracellular space] | several | - | - | -
Cob(1)alamin transport via ABC system | ATP [cytosol] + Cob(I)alamin [extracellular space] + H2O [cytosol] -> ADP [cytosol] + Cob(I)alamin [cytosol] + H+ [cytosol] + phosphate [cytosol] | several | 3.6.3.33 | - | -
Cobalamin secretion | Cob(I)alamin [cytosol] -> Cob(I)alamin [extracellular space] | several | - | - | -
Copper transport via ABC system | ATP [cytosol] + Cu2+ [extracellular space] + H2O [cytosol] -> ADP [cytosol] + Cu2+ [cytosol] + H+ [cytosol] + phosphate [cytosol] | several | 3.6.3.4 | UEE_RS14730 | -
Copper export via ATPase | ATP [cytosol] + Cu2+ [cytosol] + H2O [cytosol] -> ADP [cytosol] + Cu2+ [extracellular space] + H+ [cytosol] + phosphate [cytosol] | several | 3.6.3, 3.6.3.4 | UEE_RS14730 | -
H+/K+ Gastric/Non-Gastric P-ATPase And ABC ATPase | ATP [cytosol] + H2O [cytosol] + potassium [extracellular space] -> ADP [cytosol] + H+ [extracellular space] + potassium [cytosol] + phosphate [cytosol] | several | 3.6.3.10, 3.6.3.12 | (UEE_RS15805 or UEE_RS12375) or (UEE_RS12380 or UEE_RS15800) or UEE_RS12370 | -
potassium transport via uniport reversible (facilitated diffusion) | potassium [extracellular space] <-> potassium [cytosol] | several | - | - | -
potassium proton antiporter irreversible | H+ [extracellular space] + potassium [cytosol] -> H+ [cytosol] + potassium [extracellular space] | several | - | UEE_RS06975 | -
ammonium transport out via K+ antiport | potassium [cytosol] + Ammonium [extracellular space] -> potassium [extracellular space] + Ammonium [cytosol] | several | - | UEE_RS12185 | -
magnesium transport via ABC system | ATP [cytosol] + H2O [cytosol] + magnesium [extracellular space] -> ADP [cytosol] + H+ [cytosol] + magnesium [cytosol] + phosphate [cytosol] | several | 3.6.3.2 | - | -
magnesium transport in/out via permease (no H+) | magnesium [cytosol] <-> magnesium [extracellular space] | several | - | UEE_RS13700 or UEE_RS13850 | -
D-ribose transport out via ABC system | ATP [cytosol] + H2O [cytosol] + D-ribose [cytosol] -> ADP [cytosol] + H+ [cytosol] + phosphate [cytosol] + D-ribose [extracellular space] | several | - | unknown genes and UEE_RS16740 | -
D-ribose transport via ABC system | ATP [cytosol] + H2O [cytosol] + D-ribose [extracellular space] -> ADP [cytosol] + H+ [cytosol] + phosphate [cytosol] + D-ribose [cytosol] | several | 3.6.3.17 | unknown genes and UEE_RS16740) or UEE_RS16745 | -

Subsystem: Transport, extracellular